Lipopolysaccharide biosynthesis in Actinobacillus pleuropneumoniae serovar 2 str S1536
Subsystem of AGORA2 Actinobacillus pleuropneumoniae serovar 2 str S1536, a genome-scale metabolic model of Actinobacillus pleuropneumoniae serovar 2 str S1536, version 2.01. It holds 30 reactions and 28 genes.

1. 3-deoxy-D-manno-octulosonic-acid 8-phosphate synthease, reversible (KDOPSr), EC 2.5.1.55
   D-Arabinose 5-phosphate + H2O + Phosphoenolpyruvate <=> 3-Deoxy-D-manno-octulosonate 8-phosphate + phosphate  (cytosol)
   Genes: APPSER2_RS10275
   MetaNetX MNXR3176

2. 3-deoxy-manno-octulosonate-8-phosphatase (KDOPP), EC 3.1.3.45
   H2O + 3-Deoxy-D-manno-octulosonate 8-phosphate => 3-Deoxy-D-manno-2-octulosonate + phosphate  (cytosol)
   Genes: WP_005600003.1 or APPSER2_RS00125
   MetaNetX MNXR3175

3. 3-deoxy-manno-octulosonate cytidylyltransferase (KDOCT2), EC 2.7.7.38
   CTP + 3-Deoxy-D-manno-2-octulosonate => CMP-3-deoxy-D-manno-octulosonate + Diphosphate  (cytosol)
   Genes: (WP_005618701.1 or APPSER2_RS00300) or (DRF63_RS02210 [WP_005596459.1] or APPSER2_RS01970)
   MetaNetX MNXR69298

4. 3-deoxy-D-manno-octulosonic acid transferase (CDOSKT), EC 2.4.99.13
   CMP-3-deoxy-D-manno-octulosonate + KDO-lipid IV(A) <=> CMP + H+ + KDO(2)-lipid IV(A)  (cytosol)
   MetaNetX MNXR3620

5. Endotoxin Synthesis (lauroyl transferase) (EDTXS1), EC 2.3.1.-
   Dodecanoyl-ACP (n-C12:0ACP) + KDO(2)-lipid IV(A) => acyl carrier protein + KDO(2)-lipid IV(A) with laurate  (cytosol)
   Genes: WP_005601230.1 or APPSER2_RS00740 or APPSER2_RS04255
   MetaNetX MNXR37169

6. Endotoxin Synthesis (myristoyl transferase) (EDTXS2), EC 2.3.1.-
   KDO(2)-lipid IV(A) with laurate + Myristoyl-ACP (n-C14:0ACP) => acyl carrier protein + KDO(2)-lipid (A)  (cytosol)
   Genes: WP_005618746.1
   MetaNetX MNXR26675

7. heptosyltransferase I (LPS core synthesis) (HEPT1), EC 2.4.1.-
   ADP-L-glycero-D-manno-heptose + KDO(2)-lipid (A) => ADP + H+ + heptosyl-kdo2-lipidA  (cytosol)
   Genes: APPSER2_RS06940
   MetaNetX MNXR2941

8. heptosyltransferase II (LPS core synthesis) (HEPT2), EC 2.4.1.-
   ADP-L-glycero-D-manno-heptose + heptosyl-kdo2-lipidA => ADP + H+ + heptosyl-heptosyl-kdo2-lipidA  (cytosol)
   Genes: APPSER2_RS02010 or APPSER2_RS00810 or APPSER2_RS06945
   MetaNetX MNXR2942

9. LPS heptose kinase I (LPS core synthesis) (HEPK1), EC 2.7.1.166
   ATP + heptosyl-heptosyl-kdo2-lipidA => ADP + H+ + phospho-heptosyl-heptosyl-kdo2-lipidA  (cytosol)
   MetaNetX MNXR69227

10. heptosyltransferase III (LPS core synthesis) (HEPT3), EC 2.4.1.-
   ADP-L-glycero-D-manno-heptose + phospho-heptosyl-heptosyl-kdo2-lipidA => ADP + H+ + heptosyl-phospho-heptosyl-heptosyl-kdo2-lipidA  (cytosol)
   MetaNetX MNXR83108

11. LPS heptose kinase II (LPS core synthesis) (HEPK2), EC 2.7.1.167
   ATP + heptosyl-phospho-heptosyl-heptosyl-kdo2-lipidA => ADP + H+ + phospho-heptosyl-phospho-heptosyl-heptosyl-kdo2-lipidA  (cytosol)
   MetaNetX MNXR69228

12. 3-deoxy-D-manno-octulosonic acid transferase III (LPS core biosynthesis) (MOAT3C), EC 2.4.99.12
   CMP-3-deoxy-D-manno-octulosonate + phospho-heptosyl-phospho-heptosyl-heptosyl-kdo2-lipidA => CMP + H+ + kdo-phospho-heptosyl-phospho-heptosyl-heptosyl-kdo2-lipidA  (cytosol)
   MetaNetX MNXR69478

13. rhamnosyltransferase I (LPS core biosynthesis) (RHAT1), EC 2.4.1.-
   dTDP-L-rhamnose + kdo-phospho-heptosyl-phospho-heptosyl-heptosyl-kdo2-lipidA => dTDP + H+ + inner core oligosaccharide lipid A (E coli)  (cytosol)
   MetaNetX MNXR94267

14. glucosyltransferase I (LPS core synthesis) (GLCTR1), EC 2.4.1.-
   inner core oligosaccharide lipid A (E coli) + UDPglucose => glucosyl-inner core oligosaccharide lipid A + H+ + UDP  (cytosol)
   MetaNetX MNXR94192

15. galactosyltransferase I (LPS core synthesis) (GALT1), EC 2.4.1.-
   glucosyl-inner core oligosaccharide lipid A + UDPglucose => galactosyl-glucosyl-inner core oligosaccharide lipid A + H+ + UDP  (cytosol)
   MetaNetX MNXR69104

16. glucosyltransferase II (LPS core synthesis) (GLCTR2), EC 2.4.1.-
   galactosyl-glucosyl-inner core oligosaccharide lipid A + UDPglucose => glucosyl-galactosyl-glucosyl-inner core oligosaccharide lipid A + H+ + UDP  (cytosol)
   MetaNetX MNXR69158

17. glucosyltransferase III (LPS core synthesis) (GLCTR3), EC 2.4.1.-
   glucosyl-galactosyl-glucosyl-inner core oligosaccharide lipid A + UDPglucose => glucosyl-glucosyl-galactosyl-glucosyl-inner core oligosaccharide lipid A + H+ + UDP  (cytosol)
   MetaNetX MNXR69159

18. heptosyltransferase IV (LPS core synthesis) (HEPT4), EC 2.4.1.56
   ADP-L-glycero-D-manno-heptose + glucosyl-glucosyl-galactosyl-glucosyl-inner core oligosaccharide lipid A => ADP + core oligosaccharide lipid A + H+  (cytosol)
   MetaNetX MNXR83109

19. 3-deoxy-D-manno-octulosonic acid transferase (MOAT), EC 2.4.99.12
   CMP-3-deoxy-D-manno-octulosonate + 2,3,23-Tetrakis(beta-hydroxymyristoyl)-D-glucosaminyl-1,6-beta-D-glucosamine 1,4-bisphosphate => CMP + H+ + KDO-lipid IV(A)  (cytosol)
   MetaNetX MNXR3619

20. sedoheptulose 7-phosphate isomerase (reversible) (S7PIr), EC 5.3.1.-
   Sedoheptulose 7-phosphate <=> D-Glycero-D-manno-heptose 7-phosphate  (cytosol)
   MetaNetX MNXR19002

21. D-glycero-D-manno-heptose 7-phosphate kinase (GMHEPK), EC 2.7.1.167, 2.7.7.70
   ATP + D-Glycero-D-manno-heptose 7-phosphate => ADP + D-Glycero-D-manno-heptose 1,7-bisphosphate + H+  (cytosol)
   MetaNetX MNXR58824

22. D-glycero-D-manno-heptose 1,7-bisphosphate phosphatase (GMHEPPA), EC 3.1.3.82, 3.1.3.83
   D-Glycero-D-manno-heptose 1,7-bisphosphate + H2O => D-Glycero-D-manno-heptose 1-phosphate + phosphate  (cytosol)
   Genes: APPSER2_RS03975
   MetaNetX MNXR2786

23. D-glycero-D-manno-hepose 1-phosphate adenyltransferase (GMHEPAT), EC 2.7.1.167, 2.7.7.70
   ATP + D-Glycero-D-manno-heptose 1-phosphate + H+ => ADP-D-glycero-D-manno-heptose + Diphosphate  (cytosol)
   MetaNetX MNXR74523

24. ADP-D-glycero-D-manno-heptose epimerase (AGMHE), EC 5.1.3.20
   ADP-D-glycero-D-manno-heptose => ADP-L-glycero-D-manno-heptose  (cytosol)
   Genes: APPSER2_RS08500
   MetaNetX MNXR74422

25. dTDP-4-dehydrorhamnose reductase, reversible (TDPDRRr), EC 1.1.1.133
   dTDP-4-dehydro-6-deoxy-L-mannose(2-) + H+ + NADPH <=> dTDP-L-rhamnose + NADP+  (cytosol)
   Genes: APPSER2_RS07265 or APPSER2_RS07265
   MetaNetX MNXR69950

26. UDP-3-O-acetylglucosamine deacetylase (UHGADA), EC 3.5.1.108
   H2O + UDP-3-O-(3-hydroxytetradecanoyl)-N-acetylglucosamine => Acetate + UDP-3-O-(3-hydroxytetradecanoyl)-D-glucosamine  (cytosol)
   Genes: APPSER2_RS10415 or WP_005603044.1
   MetaNetX MNXR56025

27. UDP-3-O-(3-hydroxymyristoyl)glucosamine acyltransferase (U23GAAT), EC 2.3.1.191
   (R)-3-Hydroxytetradecanoyl-[acyl-carrier protein] + UDP-3-O-(3-hydroxytetradecanoyl)-D-glucosamine => acyl carrier protein + H+ + UDP-2,3-bis(3-hydroxytetradecanoyl)glucosamine  (cytosol)
   Genes: APPSER2_RS01950
   MetaNetX MNXR38093

28. Lipid A disaccaride synthase (LPADSS), EC 2.4.1.182
   2,3-Bis(3-hydroxytetradecanoyl)-beta-D-glucosaminyl 1-phosphate + UDP-2,3-bis(3-hydroxytetradecanoyl)glucosamine => H+ + Lipid A Disaccharide + UDP  (cytosol)
   Genes: WP_043993208.1 or APPSER2_RS10330
   MetaNetX MNXR55674

29. Tetraacyldisaccharide 4kinase (TDSK), EC 2.7.1.130
   ATP + Lipid A Disaccharide => ADP + H+ + 2,3,23-Tetrakis(beta-hydroxymyristoyl)-D-glucosaminyl-1,6-beta-D-glucosamine 1,4-bisphosphate  (cytosol)
   Genes: DRF63_RS06955 [WP_005598320.1] or WP_005601819.1 or APPSER2_RS06210
   MetaNetX MNXR5010

30. UDP-sugar hydrolase (USHD), EC 3.6.1.45
   H2O + UDP-2,3-bis(3-hydroxytetradecanoyl)glucosamine => 2 H+ + 2,3-Bis(3-hydroxytetradecanoyl)-beta-D-glucosaminyl 1-phosphate + UMP  (cytosol)
   Genes: WP_005602660.1 or APPSER2_RS09105
   MetaNetX MNXR5314